N10-formyl-tetrahydrofolate biosynthesis in an organism or community that the file does not name
Subsystem of SGB_021 (petemeng/metagenomics-best-practices), a genome-scale metabolic model of an organism or community that the file does not name. It holds 16 reactions and 6 genes.

1. 5-Methyltetrahydrofolate:L-homocysteine S-methyltransferase, EC 2.1.1.13
   Homocysteine + 5-Methyltetrahydrofolate -> L-Methionine + Tetrahydrofolate  (cytosol)
   Genes: SGB_021__k141_79_25
   KEGG R00946; MetaNetX MNXR101481

2. 5,6,7,8-Tetrahydrofolate:NAD+ oxidoreductase, EC 1.5.1.3
   NAD + Tetrahydrofolate <-> H+ + NADH + Dihydrofolate  (cytosol)
   Genes: SGB_021__k141_20368_12
   KEGG R00936; MetaNetX MNXR97402

3. 5,6,7,8-Tetrahydrofolate:NADP+ oxidoreductase, EC 1.5.1.3
   NADP + Tetrahydrofolate <-> H+ + NADPH + Dihydrofolate  (cytosol)
   Genes: SGB_021__k141_20368_12
   KEGG R00939; MetaNetX MNXR97401

4. Dihydrofolate:NAD+ oxidoreductase, EC 1.5.1.3
   NAD + Dihydrofolate <-> H+ + NADH + Folate  (cytosol)
   Genes: SGB_021__k141_20368_12
   KEGG R02235; MetaNetX MNXR97399

5. Dihydrofolate:NADP+ oxidoreductase, EC 1.5.1.3
   H+ + NADPH + Folate -> NADP + Dihydrofolate  (cytosol)
   Genes: SGB_021__k141_20368_12
   KEGG R02236; MetaNetX MNXR97400

6. 5,6,7,8-tetrahydrofolate:NADP+ oxidoreductase, EC 1.5.1.3
   2 H+ + 2 NADPH + Folate -> 2 NADP + Tetrahydrofolate  (cytosol)
   Genes: SGB_021__k141_20368_12
   KEGG R00940; MetaNetX MNXR104810

7. 5,10-Methylenetetrahydrofolate:glycine hydroxymethyltransferase, EC 2.1.2.1
   H2O + Glycine + 5-10-Methylenetetrahydrofolate <-> L-Serine + Tetrahydrofolate  (cytosol)
   Genes: SGB_021__k141_15620_8
   KEGG R00945; MetaNetX MNXR100142

8. 5,10-methylenetetrahydromethanopterin:glycine hydroxymethyltransferase, EC 2.1.2.1
   L-Serine + H4MPT -> H2O + Glycine + 5,10-Methylenetetrahydromethanopterin  (cytosol)
   Genes: SGB_021__k141_15620_8

9. glycine synthase, EC 1.4.4.2
   NAD + Glycine + Tetrahydrofolate -> CO2 + NH3 + NADH + 5-10-Methylenetetrahydrofolate  (cytosol)
   Genes: SGB_021__k141_39540_2
   KEGG R01221; MetaNetX MNXR100330

10. 5,10-methylenetetrahydrofolate:NADP+ oxidoreductase, EC 1.5.1.5
   NADP + 5-10-Methylenetetrahydrofolate <-> NADPH + 5-10-Methenyltetrahydrofolate  (cytosol)
   Genes: SGB_021__k141_10506_6
   KEGG R01220; MetaNetX MNXR101749

11. 5,10-Methenyltetrahydrofolate 5-hydrolase(decyclizing), EC 3.5.4.9
   H2O + 5-10-Methenyltetrahydrofolate <-> H+ + 10-Formyltetrahydrofolate  (cytosol)
   Genes: SGB_021__k141_10506_6
   KEGG R01655; MetaNetX MNXR101748

12. 5,10-Methylenetetrahydrofolate:dUMP C-methyltransferase, EC 2.1.1.45
   5-10-Methylenetetrahydrofolate + dUMP -> Dihydrofolate + dTMP  (cytosol)
   Genes: SGB_021__k141_20368_13
   KEGG R02101; MetaNetX MNXR104889

13. TMDSf, EC 2.1.1.45
   5-10-Methylenetetrahydrofolate + dUMP + FMNH2 <-> H+ + FMN + Tetrahydrofolate + dTMP  (cytosol)
   Genes: SGB_021__k141_20368_13

14. 5,6,7,8-Tetrahydrofolate:NAD+ oxidoreductase, EC 1.5.1.3
   2 H+ + 2 NADH + Folate -> 2 NAD + Tetrahydrofolate  (cytosol)
   Genes: SGB_021__k141_20368_12
   KEGG R00937; MetaNetX MNXR104809

15. 5-Formyltetrahydrofolate cyclo-ligase (ADP-forming), EC 6.3.3.2
   ATP + 5-Formyltetrahydrofolate -> Phosphate + ADP + 5-10-Methenyltetrahydrofolate  (cytosol)
   KEGG R02301; MetaNetX MNXR99668

16. 5-methyltetrahydropteroyltri-L-glutamate:L-selenohomocysteine Se-methyltransferase, EC 2.1.1.13
   5-Methyltetrahydropteroyltri-L-glutamate + Selenohomocysteine <-> Tetrahydropteroyltri-L-glutamate + Selenomethionine  (cytosol)
   Genes: SGB_021__k141_79_25

Genes: SGB_021__k141_20368_12, SGB_021__k141_15620_8, SGB_021__k141_79_25, SGB_021__k141_10506_6, SGB_021__k141_39540_2, SGB_021__k141_20368_13